Pathway: Biosynthesis of nucleotide sugars - Chlamydia trachomatis E/SotonE8
KEGG pathway ctrs01250
Organism: Chlamydia trachomatis E/SotonE8 (Prokaryotes > Bacteria > Chlamydiota > Chlamydia)
Derived from the reference map by orthology, which does not show that the pathway is active here.
Class: Pathway map

UDP-GlcNAc biosynthesis, prokaryotes, Fru-6P => UDP-GlcNAc (module M00909, complete in this genome):
1) D-Fructose 6-phosphate => D-Glucosamine 6-phosphate. L-Glutamine + D-Fructose 6-phosphate <=> L-Glutamate + D-Glucosamine 6-phosphate (R00768, EC 2.6.1.16). Catalysed by glutamine---fructose-6-phosphate transaminase (isomerizing): SOTONE8_00876.
2) D-Glucosamine 6-phosphate => alpha-D-Glucosamine 1-phosphate. alpha-D-Glucosamine 1-phosphate <=> D-Glucosamine 6-phosphate (R02060, EC 5.4.2.10). Catalysed by phosphoglucosamine mutase: SOTONE8_00875.
3) alpha-D-Glucosamine 1-phosphate => N-Acetyl-alpha-D-glucosamine 1-phosphate. Acetyl-CoA + alpha-D-Glucosamine 1-phosphate <=> CoA + N-Acetyl-alpha-D-glucosamine 1-phosphate (R05332, EC 2.3.1.157). Catalysed by glucosamine-1-phosphate N-acetyltransferase: SOTONE8_00670.
4) N-Acetyl-alpha-D-glucosamine 1-phosphate => UDP-N-acetyl-alpha-D-glucosamine. UTP + N-Acetyl-alpha-D-glucosamine 1-phosphate <=> Diphosphate + UDP-N-acetyl-alpha-D-glucosamine (R00416, EC 2.7.7.23). Catalysed by UDP-N-acetylglucosamine/UDP-N-acetylgalactosamine diphosphorylase: SOTONE8_00766.

UDP-MurNAc biosynthesis, Fru-6P => UDP-MurNAc (module M00995, partly present):
1) D-Fructose 6-phosphate => D-Glucosamine 6-phosphate. Reaction R00768 (SOTONE8_00876), as in step 1 of module M00909.
2) D-Glucosamine 6-phosphate => alpha-D-Glucosamine 1-phosphate. Reaction R02060 (SOTONE8_00875), as in step 2 of module M00909.
3) alpha-D-Glucosamine 1-phosphate => N-Acetyl-alpha-D-glucosamine 1-phosphate. Reaction R05332 (SOTONE8_00670), as in step 3 of module M00909.
4) N-Acetyl-alpha-D-glucosamine 1-phosphate => UDP-N-acetyl-alpha-D-glucosamine. Reaction R00416 (SOTONE8_00766), as in step 4 of module M00909.
5) UDP-N-acetyl-alpha-D-glucosamine => UDP-N-acetyl-3-(1-carboxyvinyl)-D-glucosamine. Phosphoenolpyruvate + UDP-N-acetyl-alpha-D-glucosamine <=> UDP-N-acetyl-3-(1-carboxyvinyl)-D-glucosamine + Orthophosphate (R00660, EC 2.5.1.7). Catalysed by UDP-N-acetylglucosamine 1-carboxyvinyltransferase: SOTONE8_00486.
6) UDP-N-acetyl-3-(1-carboxyvinyl)-D-glucosamine => UDP-N-acetylmuramate. UDP-N-acetylmuramate + NAD+ <=> UDP-N-acetyl-3-(1-carboxyvinyl)-D-glucosamine + NADH + H+ (R03191, EC 1.3.1.98). Catalysed by UDP-N-acetylmuramate dehydrogenase: SOTONE8_00892. Alternatively: UDP-N-acetylmuramate + NADP+ <=> UDP-N-acetyl-3-(1-carboxyvinyl)-D-glucosamine + NADPH + H+ (R03192, EC 1.3.1.98). Catalysed by UDP-N-acetylmuramate dehydrogenase: SOTONE8_00892.

CMP-KDO biosynthesis, ribulose-5P => CMP-KDO (module M00063, partly present):
1) D-Ribulose 5-phosphate => D-Arabinose 5-phosphate. D-Arabinose 5-phosphate <=> D-Ribulose 5-phosphate (R01530, EC 5.3.1.13). Catalysed by arabinose-5-phosphate isomerase: SOTONE8_00425.
2) D-Arabinose 5-phosphate => 3-Deoxy-D-manno-octulosonate 8-phosphate. 3-Deoxy-D-manno-octulosonate 8-phosphate + Orthophosphate <=> Phosphoenolpyruvate + D-Arabinose 5-phosphate + H2O (R03254, EC 2.5.1.55). Catalysed by 2-dehydro-3-deoxyphosphooctonate aldolase (KDO 8-P synthase): SOTONE8_00699.
3) 3-Deoxy-D-manno-octulosonate 8-phosphate => 3-Deoxy-D-manno-octulosonate. Reaction R03350. No gene is listed for this step.
4) 3-Deoxy-D-manno-octulosonate => CMP-3-deoxy-D-manno-octulosonate. CTP + 3-Deoxy-D-manno-octulosonate <=> Diphosphate + CMP-3-deoxy-D-manno-octulosonate (R03351, EC 2.7.7.38). Catalysed by 3-deoxy-manno-octulosonate cytidylyltransferase (CMP-KDO synthetase): SOTONE8_00192.

Further reactions:
  D-Mannose 6-phosphate <=> D-Mannose 1-phosphate (R01818, EC 5.4.2.8). Catalysed by phosphomannomutase: SOTONE8_00309.
  N-Acetyl-alpha-D-galactosamine 1-phosphate => UDP-N-acetyl-D-galactosamine. UTP + N-Acetyl-alpha-D-galactosamine 1-phosphate <=> Diphosphate + UDP-N-acetyl-D-galactosamine (R10183, EC 2.7.7.83). Catalysed by UDP-N-acetylglucosamine/UDP-N-acetylgalactosamine diphosphorylase: SOTONE8_00766.
  D-Glucose 1-phosphate => ADP-glucose. ATP + D-Glucose 1-phosphate <=> Diphosphate + ADP-glucose (R00948, EC 2.7.7.27). Catalysed by glucose-1-phosphate adenylyltransferase: SOTONE8_00524.
  alpha-D-Glucose 6-phosphate <=> D-Fructose 6-phosphate (R13199, EC 5.3.1.9). Catalysed by glucose-6-phosphate isomerase: SOTONE8_00403.

Modules complete in this genome:
  UDP-GlcNAc biosynthesis, prokaryotes, Fru-6P => UDP-GlcNAc (M00909)
